8-amino-7-oxononanoate biosynthesis I in an organism or community that the file does not name
Subsystem of ccme_p (ZOROLOLO/Chroococcidiopsis_GEM), a genome-scale metabolic model of an organism or community that the file does not name. It holds 76 reactions and 16 genes.

- H+ + L-Alanine + Pimeloyl-CoA -> CO2 + CoA + 8-Amino-7-oxononanoate in the cytosol. 6-Carboxyhexanoyl-CoA:L-alanine C-carboxyhexanoyltransferase (decarboxylating) (EC 2.3.1.47), encoded by NZ_CP083761_1_3136 or NZ_CP083761_1_3323 or NZ_CP083761_1_538.
- H+ + NADH + (2E)-Dodecenoyl-[acp] -> NAD + Dodecanoyl-ACP in the cytosol. Dodecanoyl-[acyl-carrier protein]:malonyl-CoA C-acyltransferase(decarboxylating, oxoacyl- and enoyl-reducing) (EC 1.3.1.9), encoded by NZ_CP083761_1_2234 or NZ_CP083761_1_2260 or NZ_CP083761_1_2732 or NZ_CP083761_1_3134 or NZ_CP083761_1_3135 or NZ_CP083761_1_5400 or NZ_CP083762_1_683.
- H+ + Dodecanoyl-ACP + Malonyl-acyl-carrierprotein- -> CO2 + 3-oxotetradecanoyl-acp + ACP in the cytosol. dodecanoyl-[acyl-carrier-protein]:malonyl-[acyl-carrier-protein] C-acyltransferase (decarboxylating) (EC 2.3.1.179, 2.3.1.41), encoded by NZ_CP083761_1_2234 or NZ_CP083761_1_2260 or NZ_CP083761_1_2784 or NZ_CP083761_1_3133 or NZ_CP083761_1_3134 or NZ_CP083761_1_3135 or NZ_CP083761_1_4205 or NZ_CP083761_1_4432 or NZ_CP083761_1_5165 or NZ_CP083761_1_5400 or NZ_CP083762_1_683.
- NADP + HMA <-> H+ + NADPH + 3-oxotetradecanoyl-acp in the cytosol. (3R)-3-Hydroxytetradecanoyl-[acyl-carrier-protein]:NADP+ oxidoreductase (EC 1.1.1.100), encoded by NZ_CP083761_1_2234 or NZ_CP083761_1_2260 or NZ_CP083761_1_3134 or NZ_CP083761_1_3135 or NZ_CP083761_1_4432 or NZ_CP083761_1_5400 or NZ_CP083762_1_683.
- (R)-3-Hydroxybutanoyl-[acyl-carrier protein] -> H2O + But-2-enoyl-[acyl-carrier protein] in the cytosol. (3R)-3-Hydroxybutanoyl-[acyl-carrier-protein] hydro-lyase (EC 4.2.1.59), encoded by NZ_CP083761_1_485.
- H+ + NADH + But-2-enoyl-[acyl-carrier protein] -> NAD + Butyryl-ACP in the cytosol. Butyryl-[acyl-carrier protein]:malonyl-CoA C-acyltransferase(decarboxylating, oxoacyl- and enoyl-reducing) (EC 1.3.1.9), encoded by NZ_CP083761_1_2234 or NZ_CP083761_1_2260 or NZ_CP083761_1_2732 or NZ_CP083761_1_3134 or NZ_CP083761_1_3135 or NZ_CP083761_1_5400 or NZ_CP083762_1_683.
- H+ + Butyryl-ACP + Malonyl-acyl-carrierprotein- -> CO2 + 3-Oxohexanoyl-[acp] + ACP in the cytosol. butyryl-[acyl-carrier protein]:malonyl-[acyl-carrier-protein] C-acyltransferase (decarboxylating) (EC 2.3.1.179, 2.3.1.41), encoded by NZ_CP083761_1_2234 or NZ_CP083761_1_2260 or NZ_CP083761_1_2784 or NZ_CP083761_1_3133 or NZ_CP083761_1_3134 or NZ_CP083761_1_3135 or NZ_CP083761_1_4205 or NZ_CP083761_1_4432 or NZ_CP083761_1_5165 or NZ_CP083761_1_5400 or NZ_CP083762_1_683.
- NADP + D-3-Hydroxyhexanoyl-[acp] <-> H+ + NADPH + 3-Oxohexanoyl-[acp] in the cytosol. (3R)-3-Hydroxyhexanoyl-[acyl-carrier-protein]:NADP+ oxidoreductase (EC 1.1.1.100), encoded by NZ_CP083761_1_2234 or NZ_CP083761_1_2260 or NZ_CP083761_1_3134 or NZ_CP083761_1_3135 or NZ_CP083761_1_4432 or NZ_CP083761_1_5400 or NZ_CP083762_1_683.
- (R)-3-Hydroxyacyl-[acyl-carrier protein] <-> H2O + But-2-enoyl-[acyl-carrier protein] in the cytosol. 3-hydroxyacyl-[acyl-carrier-protein] dehydratase (n-C4:0) (EC 4.2.1.59), encoded by NZ_CP083761_1_485.
- D-3-Hydroxyhexanoyl-[acp] <-> H2O + (2E)-Hexenoyl-[acp] in the cytosol. (3R)-3-Hydroxybutanoyl-[acyl-carrier-protein] hydro-lyase (EC 2.3.1.85, 2.3.1.86), encoded by NZ_CP083761_1_2234 or NZ_CP083761_1_2260 or NZ_CP083761_1_3134 or NZ_CP083761_1_3135 or NZ_CP083761_1_4432 or NZ_CP083761_1_485 or NZ_CP083761_1_5400 or NZ_CP083762_1_683.
- H+ + NADH + (2E)-Hexenoyl-[acp] -> NAD + Hexanoyl-ACP in the cytosol. Hexanoyl-[acyl-carrier protein]:malonyl-CoA C-acyltransferase(decarboxylating, oxoacyl- and enoyl-reducing) (EC 1.3.1.9), encoded by NZ_CP083761_1_2234 or NZ_CP083761_1_2260 or NZ_CP083761_1_2732 or NZ_CP083761_1_3134 or NZ_CP083761_1_3135 or NZ_CP083761_1_5400 or NZ_CP083762_1_683.
- H+ + Hexanoyl-ACP + Malonyl-acyl-carrierprotein- -> CO2 + 3-oxooctanoyl-acp + ACP in the cytosol. hexanoyl-[acyl-carrier protein]:malonyl-[acyl-carrier-protein] C-acyltransferase (decarboxylating) (EC 2.3.1.179, 2.3.1.41), encoded by NZ_CP083761_1_2234 or NZ_CP083761_1_2260 or NZ_CP083761_1_2784 or NZ_CP083761_1_3133 or NZ_CP083761_1_3134 or NZ_CP083761_1_3135 or NZ_CP083761_1_4205 or NZ_CP083761_1_4432 or NZ_CP083761_1_5165 or NZ_CP083761_1_5400 or NZ_CP083762_1_683.
- NADP + (R)-3-Hydroxyoctanoyl-[acyl-carrier protein] <-> H+ + NADPH + 3-oxooctanoyl-acp in the cytosol. (3R)-3-Hydroxyoctanoyl-[acyl-carrier-protein]:NADP+ oxidoreductase (EC 1.1.1.100), encoded by NZ_CP083761_1_2234 or NZ_CP083761_1_2260 or NZ_CP083761_1_3134 or NZ_CP083761_1_3135 or NZ_CP083761_1_4432 or NZ_CP083761_1_5400 or NZ_CP083762_1_683.
- R-3-hydroxypalmitoyl-acyl-carrierprotein- <-> H2O + (2E)-Hexadecenoyl-[acp] in the cytosol. (3R)-3-Hydroxypalmitoyl-[acyl-carrier-protein] hydro-lyase (EC 2.3.1.85, 2.3.1.86), encoded by NZ_CP083761_1_2234 or NZ_CP083761_1_2260 or NZ_CP083761_1_3134 or NZ_CP083761_1_3135 or NZ_CP083761_1_4432 or NZ_CP083761_1_485 or NZ_CP083761_1_5400 or NZ_CP083762_1_683.
- H+ + NADH + (2E)-Hexadecenoyl-[acp] -> NAD + hexadecanoyl-acp in the cytosol. Hexadecanoyl-[acyl-carrier protein]:malonyl-CoA C-acyltransferase(decarboxylating, oxoacyl- and enoyl-reducing) (EC 1.3.1.9), encoded by NZ_CP083761_1_2234 or NZ_CP083761_1_2260 or NZ_CP083761_1_2732 or NZ_CP083761_1_3134 or NZ_CP083761_1_3135 or NZ_CP083761_1_5400 or NZ_CP083762_1_683.
- H+ + NADH + (2E)-Hexadecenoyl-[acp] -> NAD + Palmitoyl-ACP in the cytosol. trans hexadecenoyl-[acp] reductase (EC 1.3.1.9), encoded by NZ_CP083761_1_2732.
- H+ + Malonyl-acyl-carrierprotein- + Palmitoyl-ACP -> CO2 + ACP + 3-Oxooctadecanoyl-[acyl-carrier protein] in the cytosol. 3-oxoacyl-[acyl-carrier-protein] synthase (n-C18:0) (EC 2.3.1.179, 2.3.1.41), encoded by NZ_CP083761_1_2784 or NZ_CP083761_1_3133 or NZ_CP083761_1_4205.
- H+ + NADPH + 3-Oxooctadecanoyl-[acyl-carrier protein] <-> NADP + R-3-Hydroxyoctadecanoyl-acyl-carrierprotein- in the cytosol. 3-oxoacyl-[acyl-carrier-protein] reductase (n-C18:0) (EC 1.1.1.100), encoded by NZ_CP083761_1_4432.
- R-3-Hydroxyoctadecanoyl-acyl-carrierprotein- -> H2O + trans-octadec-2-enoyl-[acyl-carrier protein] in the cytosol. 3-hydroxyacyl-[acyl-carrier-protein] dehydratase (n-C18:0) (EC 4.2.1.59), encoded by NZ_CP083761_1_485.
- (R)-3-Hydroxyoctanoyl-[acyl-carrier protein] -> H2O + (2E)-Octenoyl-[acp] in the cytosol. (3R)-3-Hydroxybutanoyl-[acyl-carrier-protein] hydro-lyase (EC 2.3.1.85, 2.3.1.86), encoded by NZ_CP083761_1_2234 or NZ_CP083761_1_2260 or NZ_CP083761_1_3134 or NZ_CP083761_1_3135 or NZ_CP083761_1_4432 or NZ_CP083761_1_485 or NZ_CP083761_1_5400 or NZ_CP083762_1_683.
- H+ + NADH + (2E)-Octenoyl-[acp] -> NAD + Octanoyl-ACP in the cytosol. Octanoyl-[acyl-carrier protein]:malonyl-CoA C-acyltransferase(decarboxylating, oxoacyl- and enoyl-reducing) (EC 1.3.1.9), encoded by NZ_CP083761_1_2234 or NZ_CP083761_1_2260 or NZ_CP083761_1_2732 or NZ_CP083761_1_3134 or NZ_CP083761_1_3135 or NZ_CP083761_1_5400 or NZ_CP083762_1_683.
- H+ + Octanoyl-ACP + Malonyl-acyl-carrierprotein- -> CO2 + 3-oxodecanoyl-acp + ACP in the cytosol. Octanoyl-[acyl-carrier protein]:malonyl-[acyl-carrier-protein] C-acyltransferase (decarboxylating) (EC 2.3.1.179, 2.3.1.41), encoded by NZ_CP083761_1_2234 or NZ_CP083761_1_2260 or NZ_CP083761_1_2784 or NZ_CP083761_1_3133 or NZ_CP083761_1_3134 or NZ_CP083761_1_3135 or NZ_CP083761_1_4205 or NZ_CP083761_1_4432 or NZ_CP083761_1_5165 or NZ_CP083761_1_5400 or NZ_CP083762_1_683.
- H+ + NADPH + 3-oxodecanoyl-acp -> NADP + (R)-3-Hydroxydecanoyl-[acyl-carrier protein] in the cytosol. (3R)-3-Hydroxydecanoyl-[acyl-carrier-protein]:NADP+ oxidoreductase (EC 1.1.1.100), encoded by NZ_CP083761_1_2234 or NZ_CP083761_1_2260 or NZ_CP083761_1_3134 or NZ_CP083761_1_3135 or NZ_CP083761_1_4432 or NZ_CP083761_1_5400 or NZ_CP083762_1_683.
- (R)-3-Hydroxydecanoyl-[acyl-carrier protein] <-> H2O + (2E)-Decenoyl-[acp] in the cytosol. (3R)-3-Hydroxybutanoyl-[acyl-carrier-protein] hydro-lyase (EC 2.3.1.85, 2.3.1.86), encoded by NZ_CP083761_1_2234 or NZ_CP083761_1_2260 or NZ_CP083761_1_3134 or NZ_CP083761_1_3135 or NZ_CP083761_1_4432 or NZ_CP083761_1_485 or NZ_CP083761_1_5400 or NZ_CP083762_1_683.
- H+ + NADH + (2E)-Decenoyl-[acp] -> NAD + Decanoyl-ACP in the cytosol. Decanoyl-[acyl-carrier protein]:malonyl-CoA C-acyltransferase(decarboxylating, oxoacyl- and enoyl-reducing) (EC 1.3.1.9), encoded by NZ_CP083761_1_2234 or NZ_CP083761_1_2260 or NZ_CP083761_1_2732 or NZ_CP083761_1_3134 or NZ_CP083761_1_3135 or NZ_CP083761_1_5400 or NZ_CP083762_1_683.
- H+ + Decanoyl-ACP + Malonyl-acyl-carrierprotein- -> CO2 + 3-oxododecanoyl-acp + ACP in the cytosol. Decanoyl-[acyl-carrier protein]:malonyl-[acyl-carrier-protein] C-acyltransferase (decarboxylating) (EC 2.3.1.179, 2.3.1.41), encoded by NZ_CP083761_1_2234 or NZ_CP083761_1_2260 or NZ_CP083761_1_2784 or NZ_CP083761_1_3133 or NZ_CP083761_1_3134 or NZ_CP083761_1_3135 or NZ_CP083761_1_4205 or NZ_CP083761_1_4432 or NZ_CP083761_1_5165 or NZ_CP083761_1_5400 or NZ_CP083762_1_683.
- NADP + D-3-Hydroxydodecanoyl-[acp] <-> H+ + NADPH + 3-oxododecanoyl-acp in the cytosol. (3R)-3-Hydroxydodecanoyl-[acyl-carrier-protein]:NADP+ oxidoreductase (EC 1.1.1.100), encoded by NZ_CP083761_1_2234 or NZ_CP083761_1_2260 or NZ_CP083761_1_3134 or NZ_CP083761_1_3135 or NZ_CP083761_1_4432 or NZ_CP083761_1_5400 or NZ_CP083762_1_683.
- HMA <-> H2O + (2E)-Tetradecenoyl-[acp] in the cytosol. (3R)-3-Hydroxypalmitoyl-[acyl-carrier-protein] hydro-lyase (EC 2.3.1.85, 2.3.1.86), encoded by NZ_CP083761_1_2234 or NZ_CP083761_1_2260 or NZ_CP083761_1_3134 or NZ_CP083761_1_3135 or NZ_CP083761_1_4432 or NZ_CP083761_1_485 or NZ_CP083761_1_5400 or NZ_CP083762_1_683.
- H+ + NADH + (2E)-Tetradecenoyl-[acp] -> NAD + Myristoyl-ACP in the cytosol. Tetradecanoyl-[acyl-carrier protein]:malonyl-CoA C-acyltransferase(decarboxylating, oxoacyl- and enoyl-reducing) (EC 1.3.1.9), encoded by NZ_CP083761_1_2234 or NZ_CP083761_1_2260 or NZ_CP083761_1_2732 or NZ_CP083761_1_3134 or NZ_CP083761_1_3135 or NZ_CP083761_1_5400 or NZ_CP083762_1_683.
- H+ + Myristoyl-ACP + Malonyl-acyl-carrierprotein- -> CO2 + 3-oxohexadecanoyl-acp + ACP in the cytosol. Tetradecanoyl-[acyl-carrier protein]:malonyl-[acyl-carrier-protein] C-acyltransferase (decarboxylating) (EC 2.3.1.179, 2.3.1.41), encoded by NZ_CP083761_1_2234 or NZ_CP083761_1_2260 or NZ_CP083761_1_2784 or NZ_CP083761_1_3133 or NZ_CP083761_1_3134 or NZ_CP083761_1_3135 or NZ_CP083761_1_4205 or NZ_CP083761_1_4432 or NZ_CP083761_1_5165 or NZ_CP083761_1_5400 or NZ_CP083762_1_683.
- NADP + R-3-hydroxypalmitoyl-acyl-carrierprotein- <-> H+ + NADPH + 3-oxohexadecanoyl-acp in the cytosol. (3R)-3-Hydroxypalmitoyl-[acyl-carrier-protein]:NADP+ oxidoreductase (EC 1.1.1.100), encoded by NZ_CP083761_1_2234 or NZ_CP083761_1_2260 or NZ_CP083761_1_3134 or NZ_CP083761_1_3135 or NZ_CP083761_1_4432 or NZ_CP083761_1_5400 or NZ_CP083762_1_683.
- NADP + (R)-3-Hydroxybutanoyl-[acyl-carrier protein] <-> H+ + NADPH + Acetoacetyl-ACP in the cytosol. (3R)-3-Hydroxybutanoyl-[acyl-carrier protein]:NADP+ oxidoreductase (EC 1.1.1.100), encoded by NZ_CP083761_1_2234 or NZ_CP083761_1_2260 or NZ_CP083761_1_3134 or NZ_CP083761_1_3135 or NZ_CP083761_1_4432 or NZ_CP083761_1_5400 or NZ_CP083762_1_683.
- H+ + Malonyl-acyl-carrierprotein- + Acetyl-ACP -> CO2 + Acetoacetyl-ACP + ACP in the cytosol. Acyl-[acyl-carrier-protein]:malonyl-[acyl-carrier-protein] C-acyltransferase (decarboxylating) (EC 2.3.1.179, 2.3.1.41), encoded by NZ_CP083761_1_2234 or NZ_CP083761_1_2260 or NZ_CP083761_1_2784 or NZ_CP083761_1_3133 or NZ_CP083761_1_3134 or NZ_CP083761_1_3135 or NZ_CP083761_1_4205 or NZ_CP083761_1_4432 or NZ_CP083761_1_5165 or NZ_CP083761_1_5400 or NZ_CP083762_1_683.
- H+ + NADPH + 4-methyl-3-oxo-hexanoyl-ACP <-> NADP + 4-methyl-3-hydroxy-hexanoyl-ACP in the cytosol. 4-methyl-3-oxo-hexanoyl-ACP:NADP+ oxidoreductase (EC 1.1.1.100), encoded by NZ_CP083761_1_4432.
- H+ + NADPH + 6-methyl-3-oxo-octanoyl-ACP <-> NADP + 6-methyl-3-hydroxy-octanoyl-ACP in the cytosol. 6-methyl-3-oxo-octanoyl-ACP:NADP+ oxidoreductase (EC 1.1.1.100), encoded by NZ_CP083761_1_4432.
- H+ + NADPH + 8-methyl-3-oxo-decanoyl-ACP <-> NADP + 8-methyl-3-hydroxy-decanoyl-ACP in the cytosol. 8-methyl-3-oxo-decanoyl-ACP:NADP+ oxidoreductase (EC 1.1.1.100), encoded by NZ_CP083761_1_4432.
- H+ + NADPH + 10-methyl-3-oxo-dodecanoyl-ACP <-> NADP + 10-methyl-3-hydroxy-dodecanoyl-ACP in the cytosol. 10-methyl-3-oxo-dodecanoyl-ACP:NADP+ oxidoreductase (EC 1.1.1.100), encoded by NZ_CP083761_1_4432.
- H+ + NADPH + 12-methyl-3-oxo-tetra-decanoyl-ACP <-> NADP + 12-methyl-3-hydroxy-tetra-decanoyl-ACP in the cytosol. 12-methyl-3-oxo-tetra-decanoyl-ACP:NADP+ oxidoreductase (EC 1.1.1.100), encoded by NZ_CP083761_1_4432.
- H+ + NADPH + 14-methyl-3-oxo-hexa-decanoyl-ACP <-> NADP + 14-methyl-3-hydroxy-hexa-decanoyl-ACP in the cytosol. 14-methyl-3-oxo-hexa-decanoyl-ACP:NADP+ oxidoreductase (EC 1.1.1.100), encoded by NZ_CP083761_1_4432.
- H+ + NADPH + 5-methyl-3-oxo-hexanoyl-ACP <-> NADP + 5-methyl-3-hydroxy-hexanoyl-ACP in the cytosol. 5-methyl-3-oxo-hexanoyl-ACP:NADP+ oxidoreductase (EC 1.1.1.100), encoded by NZ_CP083761_1_4432.
- H+ + NADPH + 7-methyl-3-oxo-octanoyl-ACP <-> NADP + 7-methyl-3-hydroxy-octanoyl-ACP in the cytosol. 7-methyl-3-oxo-octanoyl-ACP:NADP+ oxidoreductase (EC 1.1.1.100), encoded by NZ_CP083761_1_4432.
- H+ + NADPH + 9-methyl-3-oxo-decanoyl-ACP <-> NADP + 9-methyl-3-hydroxy-decanoyl-ACP in the cytosol. 9-methyl-3-oxo-decanoyl-ACP:NADP+ oxidoreductase (EC 1.1.1.100), encoded by NZ_CP083761_1_4432.
- H+ + NADPH + 11-methyl-3-oxo-dodecanoyl-ACP <-> NADP + 11-methyl-3-hydroxy-dodecanoyl-ACP in the cytosol. 11-methyl-3-oxo-dodecanoyl-ACP:NADP+ oxidoreductase (EC 1.1.1.100), encoded by NZ_CP083761_1_4432.
- H+ + NADPH + 13-methyl-3-oxo-tetra-decanoyl-ACP <-> NADP + 13-methyl-3-hydroxy-tetra-decanoyl-ACP in the cytosol. 13-methyl-3-oxo-tetra-decanoyl-ACP:NADP+ oxidoreductase (EC 1.1.1.100), encoded by NZ_CP083761_1_4432.
- H+ + NADPH + 15-methyl-3-oxo-hexa-decanoyl-ACP <-> NADP + 15-methyl-3-hydroxy-hexa-decanoyl-ACP in the cytosol. 15-methyl-3-oxo-hexa-decanoyl-ACP:NADP+ oxidoreductase (EC 1.1.1.100), encoded by NZ_CP083761_1_4432.
- H+ + NADPH + 4-methyl-3-oxo-pentanoyl-ACP <-> NADP + 4-methyl-3-hydroxy-pentanoyl-ACP in the cytosol. 4-methyl-3-oxo-pentanoyl-ACP:NADP+ oxidoreductase (EC 1.1.1.100), encoded by NZ_CP083761_1_4432.
- H+ + NADPH + 6-methyl-3-oxo-heptanoyl-ACP <-> NADP + 6-methyl-3-hydroxy-heptanoyl-ACP in the cytosol. 6-methyl-3-oxo-heptanoyl-ACP:NADP+ oxidoreductase (EC 1.1.1.100), encoded by NZ_CP083761_1_4432.
- H+ + NADPH + 8-methyl-3-oxo-nonanoyl-ACP <-> NADP + 8-methyl-3-hydroxy-nonanoyl-ACP in the cytosol. 8-methyl-3-oxo-nonanoyl-ACP:NADP+ oxidoreductase (EC 1.1.1.100), encoded by NZ_CP083761_1_4432.
- H+ + NADPH + 10-methyl-3-oxo-undecanoyl-ACP <-> NADP + 10-methyl-3-hydroxy-undecanoyl-ACP in the cytosol. 10-methyl-3-oxo-undecanoyl-ACP:NADP+ oxidoreductase (EC 1.1.1.100), encoded by NZ_CP083761_1_4432.
- H+ + NADPH + 12-methyl-3-oxo-tridecanoyl-ACP <-> NADP + 12-methyl-3-hydroxy-tridecanoyl-ACP in the cytosol. 12-methyl-3-oxo-tridecanoyl-ACP:NADP+ oxidoreductase (EC 1.1.1.100), encoded by NZ_CP083761_1_4432.
- H+ + NADPH + 14-methyl-3-oxo-pentadecanoyl-ACP <-> NADP + 14-methyl-3-hydroxy-pentadecanoyl-ACP in the cytosol. 14-methyl-3-oxo-pentadecanoyl-ACP:NADP+ oxidoreductase (EC 1.1.1.100), encoded by NZ_CP083761_1_4432.
- H+ + NADPH + 3-Oxooctodecanoyl-ACP <-> NADP + 3-Hydroxyoctodecanoyl-ACP in the cytosol. 3-Hydroxyoctodecanoyl-ACP:NADP+ oxidoreductase (EC 1.1.1.100), encoded by NZ_CP083761_1_4432.
- H+ + NADH + trans-2,3-Dehydroacyl-[acyl-carrier protein] -> NAD + Acyl-[acyl-carrier protein] in the cytosol. acyl-[acyl-carrier-protein]:NAD+ oxidoreductase (EC 1.3.1.9), encoded by NZ_CP083761_1_2732.
- R-3-hydroxypalmitoyl-acyl-carrierprotein- <-> H2O + 2-Hexadecenoyl-[acyl-carrier protein] in the cytosol. (3R)-3-Hydroxypalmitoyl-[acyl-carrier protein] hydro-lyase (EC 4.2.1.59), encoded by NZ_CP083761_1_485.
- H+ + NADH + (2E)-Octadecenoyl-[acp] -> NAD + Stearoyl-[acyl-carrier protein] in the cytosol. rxn07579 (EC 1.3.1.9), encoded by NZ_CP083761_1_2732.
- H+ + Malonyl-acyl-carrierprotein- + cis-dec-3-enoyl-[acyl-carrier protein] -> CO2 + ACP + 3-oxo-cis-dodec-5-enoyl-[acyl-carrier protein] in the cytosol. 3-oxoacyl-[acyl-carrier-protein] synthase (n-C12:1) (EC 2.3.1.179, 2.3.1.41), encoded by NZ_CP083761_1_2784 or NZ_CP083761_1_3133 or NZ_CP083761_1_4205.
- H+ + NADPH + 3-oxo-cis-dodec-5-enoyl-[acyl-carrier protein] <-> NADP + (R)-3-hydroxy-cis-dodec-5-enoyl-[acyl-carrier protein] in the cytosol. 3-oxoacyl-[acyl-carrier-protein] reductase (n-C12:1) (EC 1.1.1.100), encoded by NZ_CP083761_1_4432.
- (R)-3-hydroxy-cis-dodec-5-enoyl-[acyl-carrier protein] -> H2O + trans-3-cis-5-dodecenoyl-[acyl-carrier protein] in the cytosol. 3-hydroxyacyl-[acyl-carrier-protein] dehydratase (n-C12:1) (EC 4.2.1.59), encoded by NZ_CP083761_1_485.
- H+ + NADH + trans-3-cis-5-dodecenoyl-[acyl-carrier protein] <-> NAD + cis-dodec-5-enoyl-[acyl-carrier protein] in the cytosol. enoyl-[acyl-carrier-protein] reductase (NADH) (n-C12:1) (EC 1.3.1.9), encoded by NZ_CP083761_1_2732.
- H+ + Malonyl-acyl-carrierprotein- + cis-dodec-5-enoyl-[acyl-carrier protein] -> CO2 + ACP + 3-oxo-cis-myristol-7-eoyl-[acyl-carrier protein] in the cytosol. 3-oxoacyl-[acyl-carrier-protein] synthase (n-C14:1) (EC 2.3.1.179, 2.3.1.41), encoded by NZ_CP083761_1_2784 or NZ_CP083761_1_3133 or NZ_CP083761_1_4205.
- H+ + NADPH + 3-oxo-cis-myristol-7-eoyl-[acyl-carrier protein] <-> NADP + (R)-3-hydroxy-cis-myristol-7-eoyl-[acyl-carrier protein] in the cytosol. 3-oxoacyl-[acyl-carrier-protein] reductase (n-C14:1) (EC 1.1.1.100), encoded by NZ_CP083761_1_4432.
- (R)-3-hydroxy-cis-myristol-7-eoyl-[acyl-carrier protein] -> H2O + trans-3-cis-7-myristoleoyl-[acyl-carrier protein] in the cytosol. 3-hydroxyacyl-[acyl-carrier-protein] dehydratase (n-C14:1) (EC 4.2.1.59), encoded by NZ_CP083761_1_485.
- H+ + NADH + trans-3-cis-7-myristoleoyl-[acyl-carrier protein] <-> NAD + Tetradecenoyl-ACP in the cytosol. enoyl-[acyl-carrier-protein] reductase (NADH) (n-C14:1) (EC 1.3.1.9), encoded by NZ_CP083761_1_2732.
- H+ + Malonyl-acyl-carrierprotein- + Tetradecenoyl-ACP -> CO2 + ACP + 3-oxo-cis-palm-9-eoyl-[acyl-carrier protein] in the cytosol. 3-oxoacyl-[acyl-carrier-protein] synthase (n-C16:1) (EC 2.3.1.179, 2.3.1.41), encoded by NZ_CP083761_1_2784 or NZ_CP083761_1_3133 or NZ_CP083761_1_4205.
- H+ + NADPH + 3-oxo-cis-palm-9-eoyl-[acyl-carrier protein] <-> NADP + (R)-3-hydroxy-cis-palm-9-eoyl-[acyl-carrier protein] in the cytosol. 3-oxoacyl-[acyl-carrier-protein] reductase (n-C16:1) (EC 1.1.1.100), encoded by NZ_CP083761_1_4432.
- (R)-3-hydroxy-cis-palm-9-eoyl-[acyl-carrier protein] -> H2O + trans-3-cis-9-palmitoleoyl-[acyl-carrier protein] in the cytosol. 3-hydroxyacyl-[acyl-carrier-protein] dehydratase (n-C16:1) (EC 4.2.1.59), encoded by NZ_CP083761_1_485.
- H+ + NADH + trans-3-cis-9-palmitoleoyl-[acyl-carrier protein] <-> NAD + Hexadecenoyl-ACP in the cytosol. enoyl-[acyl-carrier-protein] reductase (NADH) (n-C16:1) (EC 1.3.1.9), encoded by NZ_CP083761_1_2732.
- H+ + Malonyl-acyl-carrierprotein- + Hexadecenoyl-ACP -> CO2 + ACP + 3-oxo-cis-vacc-11-enoyl-[acyl-carrier protein] in the cytosol. 3-oxoacyl-[acyl-carrier-protein] synthase (n-C18:1) (EC 2.3.1.179, 2.3.1.41), encoded by NZ_CP083761_1_2784 or NZ_CP083761_1_3133 or NZ_CP083761_1_4205.
- H+ + NADPH + 3-oxo-cis-vacc-11-enoyl-[acyl-carrier protein] <-> NADP + (R)-3-hydroxy-cis-vacc-11-enoyl-[acyl-carrier protein] in the cytosol. 3-oxoacyl-[acyl-carrier-protein] reductase (n-C18:1) (EC 1.1.1.100), encoded by NZ_CP083761_1_4432.
- (R)-3-hydroxy-cis-vacc-11-enoyl-[acyl-carrier protein] -> H2O + trans-3-cis-11-vacceoyl-[acyl-carrier protein] in the cytosol. 3-hydroxyacyl-[acyl-carrier-protein] dehydratase (n-C18:1) (EC 4.2.1.59), encoded by NZ_CP083761_1_485.
- H+ + NADH + trans-3-cis-11-vacceoyl-[acyl-carrier protein] <-> NAD + Octadecenoyl-ACP in the cytosol. enoyl-[acyl-carrier-protein] reductase (NADH) (n-C18:1) (EC 1.3.1.9), encoded by NZ_CP083761_1_2732.
- 12 H+ + 8 NADPH + 4 Malonyl-acyl-carrierprotein- + Iso-C6:0 ACP -> 4 H2O + 4 CO2 + 8 NADP + 4 ACP + Iso-C14:0 ACP in the cytosol. b-ketoacyl synthetase (Iso-C14:0) (EC 2.3.1.179, 2.3.1.41), encoded by NZ_CP083761_1_2784 or NZ_CP083761_1_3133 or NZ_CP083761_1_4205.
- 12 H+ + 8 NADPH + 4 Malonyl-acyl-carrierprotein- + Iso-C7:0 ACP -> 4 H2O + 4 CO2 + 8 NADP + 4 ACP + iso-C15:0 ACP in the cytosol. b-ketoacyl synthetase (Iso-C15:0) (EC 2.3.1.179, 2.3.1.41), encoded by NZ_CP083761_1_2784 or NZ_CP083761_1_3133 or NZ_CP083761_1_4205.
- 15 H+ + 10 NADPH + 5 Malonyl-acyl-carrierprotein- + Fatty Acid (n-C5:0 ACP) -> 5 H2O + 5 CO2 + 10 NADP + 5 ACP + pentadecanoyl-ACP (n-C15:0ACP) in the cytosol. b-ketoacyl synthetase (C15:0) (EC 2.3.1.179, 2.3.1.41), encoded by NZ_CP083761_1_2784 or NZ_CP083761_1_3133 or NZ_CP083761_1_4205.
- 15 H+ + 10 NADPH + 5 Malonyl-acyl-carrierprotein- + Iso-C6:0 ACP -> 5 H2O + 5 CO2 + 10 NADP + 5 ACP + Iso-C16:0 ACP in the cytosol. b-ketoacyl synthetase (Iso-C16:0) (EC 2.3.1.179, 2.3.1.41), encoded by NZ_CP083761_1_2784 or NZ_CP083761_1_3133 or NZ_CP083761_1_4205.
- 18 H+ + 12 NADPH + 6 Malonyl-acyl-carrierprotein- + Fatty Acid (n-C5:0 ACP) -> 6 H2O + 6 CO2 + 12 NADP + 6 ACP + heptadecanoyl-ACP (n-C17:0ACP) in the cytosol. b-ketoacyl synthetase (C17:0) (EC 2.3.1.179, 2.3.1.41), encoded by NZ_CP083761_1_2784 or NZ_CP083761_1_3133 or NZ_CP083761_1_4205.